One subsystem of Path2Models BMID000000140388, a genome-scale metabolic model of Bacillus amyloliquefaciens XH7: 4 reactions and 6 genes.
The model assigns no subsystems; reactions are grouped by the KEGG pathway of their KEGG reaction, so a group may be only a fragment of its pathway. Arrows are two-way because the pipeline did not curate directions.

reaction | equation | compartment | EC | gene rule | PMID
D-alanine:D-alanine ligase (ADP-forming) | H(+) + D-alanyl-D-alanine + ADP + phosphate <=> 2 D-alanine zwitterion + ATP | intracellular | 6.3.2.4 | BAXH7_00457 | -
D-Alanine:2-oxoglutarate aminotransferase | pyruvate + D-glutamate <=> D-alanine zwitterion + 2-oxoglutarate | intracellular | 2.6.1.21 | BAXH7_00942 | -
alanine racemase | D-alanine zwitterion <=> L-alanine zwitterion | intracellular | 5.1.1.1 | BAXH7_00467 or BAXH7_02538 | -
D-Alanine:poly(ribitol phosphate) ligase (AMP-forming) | H(+) + diphosphate(3-) + AMP + O-D-alanyl-poly(ribitol phosphate) <=> D-alanine zwitterion + poly(ribitol phosphate) + ATP | intracellular | 6.1.1.13 | BAXH7_03994 or BAXH7_03996 | -

Subsystem: D-Alanine metabolism